A KEGG organism pathway
Organism: Alteromonas macleodii ATCC 27126 (Prokaryotes > Bacteria > other Gammaproteobacteria > Alteromonas)
Genes are placed on KEGG's reference pathway by orthology. The organism may not use every step.

Reaction sequence 1:
Step 1: Acetyl-CoA <=> Acetyl phosphate. Acetyl-CoA + Orthophosphate <=> CoA + Acetyl phosphate (R00230, EC 2.3.1.8). Catalysed by phosphate acetyltransferase: MASE_06730.
Step 2: Acetyl phosphate <=> Acetate. ATP + Acetate <=> ADP + Acetyl phosphate (R00315, EC 2.7.2.1). Catalysed by acetate kinase: MASE_06725.

Reaction sequence 2 (genes listed for only part of it):
Step 1: Acetyl-CoA => Pyruvate. Reaction R01196 or R10866. No gene is listed for this step.
Step 2: Pyruvate => Phosphoenolpyruvate. ATP + Pyruvate + H2O <=> AMP + Phosphoenolpyruvate + Orthophosphate (R00199, EC 2.7.9.2). Catalysed by pyruvate, water dikinase: MASE_08435.
Step 3: Phosphoenolpyruvate => Oxaloacetate. Orthophosphate + Oxaloacetate <=> H2O + Phosphoenolpyruvate + CO2 (R00345, EC 4.1.1.31). Catalysed by phosphoenolpyruvate carboxylase: MASE_16245.
Step 4: Oxaloacetate => (S)-Malate. (S)-Malate + NAD+ <=> Oxaloacetate + NADH + H+ (R00342, EC 1.1.1.37). Catalysed by malate dehydrogenase: MASE_16250.
Step 5: (S)-Malate <=> Fumarate. (S)-Malate <=> Fumarate + H2O (R01082, EC 4.2.1.2). Catalysed by fumarate hydratase, class I: MASE_09515; fumarate hydratase, class II: MASE_14985.
Step 6: Fumarate <=> Succinate. Quinone + Succinate <=> Hydroquinone + Fumarate (R02164, EC 1.3.5.1). Catalysed by succinate dehydrogenase flavoprotein subunit: sdhA (MASE_09095); succinate dehydrogenase iron-sulfur subunit: MASE_09100; succinate dehydrogenase cytochrome b subunit: MASE_09085; succinate dehydrogenase membrane anchor subunit: MASE_09090.
Step 7: Succinate => Succinyl-CoA. ATP + Succinate + CoA <=> ADP + Orthophosphate + Succinyl-CoA (R00405, EC 6.2.1.5). Catalysed by succinyl-CoA synthetase alpha subunit: MASE_09120; succinyl-CoA synthetase beta subunit: MASE_09115.
Step 8: Succinyl-CoA => 2-Oxoglutarate. Reaction R01197. No gene is listed for this step.
Step 9: 2-Oxoglutarate => Isocitrate. Isocitrate + NADP+ <=> 2-Oxoglutarate + CO2 + NADPH + H+ (R00267, EC 1.1.1.42). Catalysed by isocitrate dehydrogenase: MASE_08500.
Step 10: Isocitrate => cis-Aconitate. Isocitrate <=> cis-Aconitate + H2O (R01900, EC 4.2.1.3). Catalysed by aconitate hydratase 2 / 2-methylisocitrate dehydratase: MASE_03115, MASE_03140; aconitate hydratase A / 2-methylisocitrate dehydratase: MASE_01380.
Step 11: cis-Aconitate => Citrate. Citrate <=> cis-Aconitate + H2O (R01325, EC 4.2.1.3). Catalysed by aconitate hydratase 2 / 2-methylisocitrate dehydratase: MASE_03115, MASE_03140; aconitate hydratase A / 2-methylisocitrate dehydratase: MASE_01380.
Step 12: Citrate => (3S)-Citryl-CoA. Reaction R01322. No gene is listed for this step.
Step 13: (3S)-Citryl-CoA => Oxaloacetate + Acetyl-CoA. Reaction R00354. No gene is listed for this step.

Further reactions:
Acetyl-CoA => Malonyl-CoA. ATP + Acetyl-CoA + HCO3- <=> ADP + Orthophosphate + Malonyl-CoA (R00742, EC 6.4.1.2). Catalysed by acetyl-CoA carboxylase, biotin carboxylase subunit: MASE_18775; acetyl-CoA carboxylase carboxyl transferase subunit alpha: MASE_04515; acetyl-CoA carboxylase carboxyl transferase subunit beta: MASE_11670; acetyl-CoA carboxylase biotin carboxyl carrier protein: MASE_18770.
Acetoacetyl-CoA => Acetyl-CoA. 2 Acetyl-CoA <=> CoA + Acetoacetyl-CoA (R00238, EC 2.3.1.9). Catalysed by acetyl-CoA C-acetyltransferase: MASE_07645.
10-Formyltetrahydrofolate => 5,10-Methenyltetrahydrofolate. 5,10-Methenyltetrahydrofolate + H2O <=> 10-Formyltetrahydrofolate + H+ (R01655, EC 3.5.4.9). Catalysed by methylenetetrahydrofolate dehydrogenase (NADP+) / methenyltetrahydrofolate cyclohydrolase: MASE_12735.
5,10-Methenyltetrahydrofolate => 5,10-Methylenetetrahydrofolate. 5,10-Methylenetetrahydrofolate + NADP+ <=> 5,10-Methenyltetrahydrofolate + NADPH (R01220, EC 1.5.1.5). Catalysed by methylenetetrahydrofolate dehydrogenase (NADP+) / methenyltetrahydrofolate cyclohydrolase: MASE_12735.
5,10-Methylenetetrahydrofolate => 5-Methyltetrahydrofolate. 5-Methyltetrahydrofolate + NAD+ <=> 5,10-Methylenetetrahydrofolate + NADH + H+ (R07168, EC 1.5.1.54). Catalysed by methylenetetrahydrofolate reductase (NADH): MASE_17235.
Acetate => Acetyl-CoA. ATP + Acetate + CoA <=> AMP + Diphosphate + Acetyl-CoA (R00235, EC 6.2.1.1). Catalysed by acetyl-CoA synthetase: MASE_16375.

This pathway is Carbon fixation pathways in prokaryotes - Alteromonas macleodii ATCC 27126.
KEGG pathway amac00720
Class: Metabolism > Energy metabolism

Carbon fixation is an important pathway for autotrophs living in various environments. Plants and cyanobacteria fix CO2 as organic compounds using solar energy mainly by the reductive pentose phosphate cycle (also called Calvin cycle, Calvin-Benson cycle, or Calvin-Benson-Bassham cycle). There are, at least, five additional carbon fixation pathways known to exist in autotrophic bacteria and archaea, which differ in reducing compounds, energy source, and oxygen sensitivity of enzymes. (i) The reductive citric acid cycle (Arnon-Buchanan cycle) is found in microaerophiles and anaerobes, such as green sulfur bacteria. In one complete turn of this cycle, four molecules of CO2 are fixed by the enzymes that are sensitive to oxygen, resulting in the production of one molecule of oxaloacetate, which is itself an intermediate of the cycle. (ii) The reductive acetyl-CoA pathway (Wood-Ljungdahl pathway) is found in strictly anaerobic bacteria and archaea (Proteobacteria, Planctomycetes, Spirochaetes, and Euryarchaeota), some of which are methane-forming. A bifunctional enzyme, carbon monoxide dehydrogenase/acetyl-CoA synthase, catalyzes the reactions from CO2 to CO and from CO2 to a methyl group, and then to generate acetyl-CoA. (iii) The 3-hydroxypropionate bicycle is found in some green non-sulphur bacteria of the family Chloroflexaceae. In one complete turn of this bicycle, three molecules of bicarbonate are converted into one molecule of pyruvate. In addition, this bicycle provides the secondary benefit of useful intermediates for biosynthesis: acetyl-CoA, glyoxylate, and succinyl-CoA. (iv) The hydroxypropionate-hydroxybutyrate cycle is found in aerobic Crenarchaeota, Acidianus, Metallosphaera, and Sulfolobales. Some of the intermediates and the carboxylation reactions are the same as in the 3-hydroxypropionate bicycle. One complete turn of this cycle generates two molecules of acetyl-CoA, one of which is reutilized in the the cycle and the other is removed for cell material biosynthesis. (v) The dicarboxylate-hydroxybutyrate cycle was named after its intermediates: succinate (a kind of dicarboxylate) and hydroxybutyrate. This cycle has been found only in Ignicoccus hospitals, a strictly anaerobic hyperthermophilic archaea. Recent genome study suggests that this cycle may exist in Desulfurococcales (to which Ignicoccus belongs) and Thermoproteales (a taxon close to the origin of archaea). The first half of the cycle, from acetyl-CoA to succinate-CoA, corresponds to the reductive citric acid cycle and the latter half of the cycle, from succinate-CoA to two molecules of acetyl-CoA, corresponds to the hydroxypropionate-hydroxybutyrate cycle.

Modules complete in this genome:
Phosphate acetyltransferase-acetate kinase pathway, acetyl-CoA => acetate (M00579)
